Organism: Saccharomyces cerevisiae S288C
Source: YMDB

Reactions of these enzymes among the pathway's metabolites:
1. PA(14:1(11Z)/15:1(11Z)) + Hydrogen Ion + Cytidine triphosphate => Pyrophosphate + CDP-DG(14:1(11Z)/15:1(11Z)); enzyme: Phosphatidate cytidylyltransferase (CDS1), Phosphatidate cytidylyltransferase, mitochondrial (TAM41)
2. CDP-DG(14:1(11Z)/15:1(11Z)) + Glycerol 3-phosphate => PGP(16:0/16:0) + Hydrogen Ion + Cytidine monophosphate; enzyme: CDP-diacylglycerol--glycerol-3-phosphate 3-phosphatidyltransferase (PGS1)
3. PGP(16:0/16:0) + water => phosphate + PG(16:0/16:0); enzyme: Phosphatidylglycerophosphatase GEP4, mitochondrial (GEP4)
4. PG(16:0/16:0) + CDP-DG(15:1(11Z)/20:1(11Z)) => Cytidine monophosphate + Hydrogen Ion + CL(14:1(11Z)/15:1(11Z)/15:1(11Z)/20:1(11Z)); enzyme: Cardiolipin synthase (CRD1)
5. CL(14:1(11Z)/15:1(11Z)/15:1(11Z)/20:1(11Z)) => 1-MLCL(0:0/16:0/16:0/16:0); enzyme: Cld1p (N1P9W4)
6. 2-MLCL(16:0/16:0/16:0/0:0) => CL(14:1(11Z)/15:1(11Z)/15:1(11Z)/20:1(11Z)); enzyme: Taz1p (N1NWI7)

Proteins:
Probable 1-acyl-sn-glycerol-3-phosphate acyltransferase (SLC1, YDL052C, P33333); Glycerol-3-phosphate O-acyltransferase 1 (GPT1, YBL011W, P32784); Glycerol-3-phosphate O-acyltransferase 2 (GPT2, YKR067W, P36148); Lysophospholipid acyltransferase (ALE1, YOR175C, Q08548); CDP-diacylglycerol--glycerol-3-phosphate 3-phosphatidyltransferase (PGS1, YCL004W, P25578); Phosphatidate cytidylyltransferase (CDS1, YBR029C, P38221); Cardiolipin synthase (CRD1, YDL142C, Q07560); Lipase 5 (TGL5, YOR081C, Q12043); Lipase 4 (TGL4, YKR089C, P36165); Phosphatidylglycerophosphatase GEP4, mitochondrial (GEP4, YHR100C, P38812); Taz1p (N1NWI7); Cld1p (N1P9W4); Mitochondrial distribution and morphology protein 35 (MDM35, YKL053C-A, O60200); Mitochondrial distribution and morphology protein 10 (MDM10, YAL010C, P18409); Maintenance of mitochondrial morphology protein 1 (MMM1, YLL006W, P41800); Mitochondrial distribution and morphology protein 34 (MDM34, YGL219C, P53083); Phosphatidate cytidylyltransferase, mitochondrial (TAM41, YGR046W, P53230); Protein UPS1, mitochondrial (UPS1, YLR193C, Q05776); Lysophosphatidic acid:oleoyl-CoA acyltransferase 1 (LOA1, YPR139C, Q06508); Mitochondrial distribution and morphology protein 12 (MDM12, YOL009C, Q92328)

Metabolites:
Coenzyme A; Glycerol 3-phosphate; Pyrophosphate; LPA(16:0/0:0); Cytidine triphosphate; Palmityl-CoA; Dihydroxyacetone phosphate; Cytidine monophosphate; NADPH; NADP; hexadec-2-enoyl-CoA; palmitoyl-CoA; hydron; water; phosphate; PA(16:0/16:1(9Z)); CL(14:1(11Z)/15:1(11Z)/15:1(11Z)/20:1(11Z)); 1-MLCL(0:0/16:0/16:0/16:0); 2-MLCL(16:0/16:0/16:0/0:0); CDP-DG(14:1(11Z)/15:1(11Z)); CDP-DG(15:1(11Z)/20:1(11Z)); PA(14:1(11Z)/15:1(11Z)); PGP(16:0/16:0); PG(16:0/16:0); Glycerone phosphate

Pathway: Cardiolipin Biosynthesis CL(14:1(11Z)/15:1(11Z)/15:1(11Z)/20:1(11Z)) (PW009800)